Lysine degradation - Staphylococcus xylosus HKUOPL8
KEGG pathway sxy00310
Organism: Staphylococcus xylosus HKUOPL8 (Prokaryotes > Bacteria > Bacilli > Staphylococcus)
Projected from a reference pathway through KEGG orthologs, so not all of it need apply to this organism.
Class: Metabolism > Amino acid metabolism

## Reactions
5-Aminopentanoate <=> 5-Oxopentanoate. 5-Aminopentanoate + 2-Oxoglutarate <=> 5-Oxopentanoate + L-Glutamate (R02274, EC 2.6.1.48). Catalysed by 4-aminobutyrate aminotransferase / (S)-3-amino-2-methylpropionate transaminase / 5-aminovalerate transaminase: BE24_11000.
5-Oxopentanoate <=> Glutarate. 5-Oxopentanoate + NAD+ + H2O <=> Glutarate + NADH + H+ (R02401, EC 1.2.1.20). Catalysed by succinate-semialdehyde dehydrogenase / glutarate-semialdehyde dehydrogenase: gabD (BE24_10995), gabD (BE24_11520).
Glutaryl-CoA => Crotonoyl-CoA. Glutaryl-CoA + Electron-transferring flavoprotein <=> Crotonoyl-CoA + Reduced electron-transferring flavoprotein + CO2 (R02488, EC 1.3.8.6). Catalysed by glutaryl-CoA dehydrogenase: BE24_12690.
Acetoacetyl-CoA => Acetyl-CoA. 2 Acetyl-CoA <=> CoA + Acetoacetyl-CoA (R00238, EC 2.3.1.9). Catalysed by acetyl-CoA C-acetyltransferase: BE24_00660, BE24_10340.
[Dihydrolipoyllysine-residue succinyltransferase] S-glutaryldihydrolipoyllysine => Glutaryl-CoA. Glutaryl-CoA + Enzyme N6-(dihydrolipoyl)lysine <=> CoA + [Dihydrolipoyllysine-residue succinyltransferase] S-glutaryldihydrolipoyllysine (R02571, EC 2.3.1.61). Catalysed by 2-oxoglutarate dehydrogenase E2 component (dihydrolipoamide succinyltransferase): BE24_04465.
Enzyme N6-(dihydrolipoyl)lysine => Enzyme N6-(lipoyl)lysine. Enzyme N6-(dihydrolipoyl)lysine + NAD+ <=> Enzyme N6-(lipoyl)lysine + NADH + H+ (R07618, EC 1.8.1.4). Catalysed by dihydrolipoyl dehydrogenase: BE24_02805, BE24_04920.
D-Lysine <=> 6-Amino-2-oxohexanoate. D-Lysine + 2-Oxo acid <=> 6-Amino-2-oxohexanoate + D-Amino acid (R02851, EC 2.6.1.21). Catalysed by D-alanine transaminase: BE24_06405.
4-Trimethylammoniobutanal => 4-Trimethylammoniobutanoate. 4-Trimethylammoniobutanal + NAD+ + H2O <=> 4-Trimethylammoniobutanoate + NADH + H+ (R03283, EC 1.2.1.3). Catalysed by aldehyde dehydrogenase (NAD+): BE24_08080, BE24_12890.
